NT5008 (franciscozorrilla/melanie_screen_GEMs): Glycolysis / Gluconeogenesis
Organism: an organism or community that the file does not name
20 reactions and 24 genes.
The model file names no subsystems; reactions are grouped by the subsystem or pathway that their identifiers have in BiGG, VMH, KEGG or MetaCyc, so a group may be only a fragment of its pathway.

1. Alcohol dehydrogenase (ethanol, NADP), EC 1.1.1.1, 1.1.1.184, 1.1.1.2
   Ethanol + Nicotinamide adenine dinucleotide phosphate <-> Acetaldehyde + H+ + Nicotinamide adenine dinucleotide phosphate - reduced  (cytosol)
   Genes: NZ_AAXG02000010_1_92

2. Enolase, EC 4.2.1.11
   D-Glycerate 2-phosphate <-> H2O + Phosphoenolpyruvate  (cytosol)
   Genes: NZ_AAXG02000001_1_83

3. Pyruvate kinase, EC 2.7.1.40
   ADP + H+ + Phosphoenolpyruvate -> ATP + Pyruvate  (cytosol)
   Genes: NZ_AAXG02000047_1_25

4. Glucose-1-phosphatase, EC 3.1.3.10
   D-Glucose 1-phosphate + H2O -> D-Glucose + Phosphate  (periplasm)

5. Glucose 6 phosphate isomerase, EC 5.3.1.9
   Beta D glucose 6 phosphate <-> D-Fructose 6-phosphate  (cytosol)

6. Phosphofructokinase, EC 2.7.1.11
   ATP + D-Fructose 6-phosphate -> ADP + D-Fructose 1,6-bisphosphate + H+  (cytosol)
   Genes: NZ_AAXG02000012_1_106 or NZ_AAXG02000012_1_107

7. Fructose-bisphosphate aldolase, EC 4.1.2.13
   D-Fructose 1,6-bisphosphate <-> Dihydroxyacetone phosphate + Glyceraldehyde 3-phosphate  (cytosol)
   Genes: NZ_AAXG02000012_1_105

8. Triose-phosphate isomerase, EC 5.3.1.1
   Dihydroxyacetone phosphate <-> Glyceraldehyde 3-phosphate  (cytosol)
   Genes: NZ_AAXG02000001_1_85 or NZ_AAXG02000001_1_86

9. Glyceraldehyde-3-phosphate dehydrogenase, EC 1.2.1.59
   Glyceraldehyde 3-phosphate + Nicotinamide adenine dinucleotide + Phosphate <-> 3-Phospho-D-glyceroyl phosphate + H+ + Nicotinamide adenine dinucleotide - reduced  (cytosol)
   Genes: NZ_AAXG02000019_1_74

10. Phosphoglycerate kinase, EC 2.7.2.3
   3-Phospho-D-glycerate + ATP <-> 3-Phospho-D-glyceroyl phosphate + ADP  (cytosol)
   Genes: NZ_AAXG02000001_1_86

11. Fructose-bisphosphatase, EC 3.1.3.11
   D-Fructose 1,6-bisphosphate + H2O -> D-Fructose 6-phosphate + Phosphate  (cytosol)
   Genes: NZ_AAXG02000013_1_74

12. Glucose-6-phosphate isomerase, EC 5.3.1.9
   D-Glucose 6-phosphate <-> D-Fructose 6-phosphate  (cytosol)
   Genes: NZ_AAXG02000057_1_16

13. Phosphoglycerate mutase, EC 5.4.2.12
   D-Glycerate 2-phosphate <-> 3-Phospho-D-glycerate  (cytosol)
   Genes: NZ_AAXG02000001_1_84 or NZ_AAXG02000007_1_157 or NZ_AAXG02000011_1_93

14. Glucose-6-phosphate phosphatase, EC 3.1.3.9
   D-Glucose 6-phosphate + H2O -> D-Glucose + Phosphate  (cytosol)
   Genes: NZ_AAXG02000016_1_123

15. Hexokinase (D-glucose:ATP), EC 2.7.1.2
   ATP + D-Glucose -> ADP + D-Glucose 6-phosphate + H+  (cytosol)
   Genes: NZ_AAXG02000047_1_39

16. 1,4-alpha-glucan branching enzyme (glycogen -> bglycogen), EC 2.4.1.18
   Glycogen -> Branching glycogen  (cytosol)
   Genes: NZ_AAXG02000019_1_57

17. Glycogen phosphorylase, EC 2.4.1.1
   Branching glycogen + Phosphate -> D-Glucose 1-phosphate  (cytosol)
   Genes: NZ_AAXG02000019_1_53

18. Glucose-1-phosphate adenylyltransferase, EC 2.7.7.27
   ATP + D-Glucose 1-phosphate + H+ -> ADPglucose + Diphosphate  (cytosol)
   Genes: NZ_AAXG02000015_1_22 or NZ_AAXG02000019_1_55 or NZ_AAXG02000019_1_56

19. Glycogen synthase (ADPGlc), EC 2.4.1.21
   ADPglucose -> ADP + Glycogen + H+  (cytosol)
   Genes: NZ_AAXG02000019_1_54 or NZ_AAXG02000044_1_11 or NZ_AAXG02000045_1_7

20. Glycogen phosphorylase
   Glycogen + Phosphate -> D-Glucose 1-phosphate  (cytosol)
   Genes: NZ_AAXG02000019_1_53 or NZ_AAXG02000019_1_57